L-arginine biosynthesis III (via N-acetyl-L-citrulline) in an organism or community that the file does not name
Subsystem of PC (cumbof/muODE), a genome-scale metabolic model of an organism or community that the file does not name. It holds 8 reactions and 8 genes.

1. hydrogen-carbonate:L-glutamine amido-ligase (ADP-forming, carbamate-phosphorylating), EC 6.3.5.5
   H2O + 2 ATP + L-Glutamine + H2CO3 → 2 H+ + 2 ADP + Phosphate + L-Glutamate + Carbamoylphosphate  (cytosol)
   Genes: (CP102288_1_1362 or CP102288_1_228) and CP102288_1_1363

2. Acetyl-CoA:L-glutamate N-acetyltransferase, EC 2.3.1.1
   L-Glutamate + Acetyl-CoA → H+ + CoA + N-Acetyl-L-glutamate  (cytosol)
   Genes: CP102288_1_2236

3. ATP:N-acetyl-L-glutamate 5-phosphotransferase, EC 2.7.2.8
   ATP + N-Acetyl-L-glutamate ⇌ ADP + n-acetylglutamyl-phosphate  (cytosol)
   Genes: CP102288_1_2508

4. N-acetyl-L-glutamate-5-semialdehyde:NADP+ 5-oxidoreductase (phosphrylating), EC 1.2.1.38
   Phosphate + NADP + 2-Acetamido-5-oxopentanoate ⇌ H+ + NADPH + n-acetylglutamyl-phosphate  (cytosol)
   Genes: CP102288_1_2683

5. N2-Acetyl-L-ornithine:2-oxoglutarate aminotransferase, EC 2.6.1.11
   2-Oxoglutarate + N-Acetylornithine ⇌ L-Glutamate + 2-Acetamido-5-oxopentanoate  (cytosol)
   Genes: CP102288_1_2682

6. L-Citrulline:L-aspartate ligase (AMP-forming), EC 6.3.4.5
   ATP + L-Aspartate + Citrulline → 2 H+ + AMP + PPi + L-Argininosuccinate  (cytosol)
   Genes: CP102288_1_2684

7. 2-(Nomega-L-arginino)succinate arginine-lyase (fumarate-forming), EC 4.3.2.1
   L-Argininosuccinate ⇌ Fumarate + L-Arginine  (cytosol)
   Genes: CP102288_1_2236

8. rxn07456, EC 6.3.5.5
   2 ATP + NH3 + H2CO3 → 2 H+ + 2 ADP + Phosphate + Carbamoylphosphate  (cytosol)
   Genes: (CP102288_1_1362 or CP102288_1_228) and CP102288_1_1363

Genes: CP102288_1_2236, CP102288_1_1362, CP102288_1_228, CP102288_1_1363, CP102288_1_2684, CP102288_1_2682, CP102288_1_2508, CP102288_1_2683